EMBL GEMs Gemella haemolysans ATCC 10379: Pyrimidine metabolism
Organism: Gemella haemolysans ATCC 10379
4 reactions and 3 genes.
The model file names no subsystems; reactions are grouped by the subsystem or pathway that their identifiers have in BiGG, VMH, KEGG or MetaCyc, so a group may be only a fragment of its pathway.

1. DCMP deaminase, EC 3.5.4.12
   DCMP + H+ + H2O <=> DUMP + Ammonium  (cytosol)
   Genes: F4V11_RS00075 [WP_003145233_1]

2. ITP:cytidine 5'-phosphotransferase, EC 2.7.1.48
   Cytidine + ITP => CMP + H+ + IDP  (cytosol)
   Genes: udk [WP_004392844_1]

3. Pyruvate kinase(5), EC 2.7.1.40
   H+ + IDP + Phosphoenolpyruvate => ITP + Pyruvate  (cytosol)
   Genes: F4V11_RS03595 [WP_003144323_1]

4. Uridine kinase (ITP:Uridine), EC 2.7.1.48
   ITP + Uridine => H+ + IDP + UMP  (cytosol)
   Genes: udk [WP_004392844_1]

Genes: F4V11_RS00075, udk, F4V11_RS03595